One subsystem of AGORA 1.03 Raoultella planticola ATCC 33531, a genome-scale metabolic model of Raoultella planticola ATCC 33531: 8 reactions and 15 genes.

- L-cysteinylglycine + Water → L-cysteine + Glycine in the cytosol. Alanyl Aminopeptidase (Cys-Gly) (EC 3.4.11.1, 3.4.11.2, 3.4.11.23), encoded by (g.242501.CDS.1218 or g.242501.CDS.34) or g.242501.CDS.241 or g.242501.CDS.4627 or g.242501.CDS.5055 or g.242501.CDS.4280 or g.242501.CDS.2397 or g.242501.CDS.4280.
- ATP + L-cysteine + L-glutamate(1-) → ADP + gamma-L-Glutamyl-L-cysteine + proton + hydrogenphosphate in the cytosol. Gamma-Glutamylcysteine Synthetase (EC 6.3.2.2), encoded by g.242501.CDS.2324.
- ATP + gamma-L-Glutamyl-L-cysteine + Glycine → ADP + Reduced glutathione + proton + hydrogenphosphate in the cytosol. Glutathione Synthetase (EC 6.3.2.3), encoded by g.242501.CDS.1087.
- 2 Reduced glutathione + Nicotinamide adenine dinucleotide phosphate ⇌ Oxidized glutathione + proton + Nicotinamide adenine dinucleotide phosphate - reduced in the cytosol. glutathione disulfide reductase, encoded by g.242501.CDS.1816.
- 5-oxoprolinate + ATP + 2 Water → ADP + L-glutamate(1-) + proton + hydrogenphosphate in the cytosol. 5-Oxoproline Amidohydrolase (ATP-Hydrolysing) (Ir), encoded by g.242501.CDS.2502 or g.242501.CDS.2832 or g.242501.CDS.1731.
- L-3-Cyanoalanine + L-glutamate(1-) + proton ⇌ gamma-Glutamyl-beta-cyanoalanine + Water in the cytosol. (5-Glutamyl)-peptide:amino-acid 5-glutamyltransferase, encoded by g.242501.CDS.4846 or g.242501.CDS.1672.
- L-3-Cyanoalanine + L-glutamate(1-) + 2 proton → gamma-Glutamyl-3-aminopropiononitrile + carbon dioxide + Water in the cytosol. (5-Glutamyl)-peptide:amino-acid 5-glutamyltransferase, encoded by g.242501.CDS.4846 or g.242501.CDS.1672.
- L-cysteinylglycine + L-glutamate(1-) → Reduced glutathione + Water in the cytosol. Gamma-glutamyltransferase, encoded by g.242501.CDS.4846 or g.242501.CDS.1672.

Genes: g.242501.CDS.4846, g.242501.CDS.1672, g.242501.CDS.1218, g.242501.CDS.34, g.242501.CDS.241, g.242501.CDS.4627, g.242501.CDS.5055, g.242501.CDS.4280, g.242501.CDS.2397, g.242501.CDS.2324, g.242501.CDS.1816, g.242501.CDS.1087, g.242501.CDS.2502, g.242501.CDS.2832, g.242501.CDS.1731

Subsystem: Glutathione metabolism